Cardiolipin Biosynthesis CL(11:0/i-17:0/i-19:0/i-22:0) (SMP0188539)

Organism: Homo sapiens
Category: Metabolite Pathway / Metabolic

Description:
Cardiolipin (CL) is an important component of the inner mitochondrial membrane where it constitutes about 20% of the total lipid composition. It is essential for the optimal function of numerous enzymes that are involved in mitochondrial energy metabolism (Wikipedia). Cardiolipin biosynthesis occurs mainly in the mitochondria, but there also exists an alternative synthesis route for CDP-diacylglycerol that takes place in the endoplasmic reticulum. This second route may supplement this pathway. All membrane-localized enzymes are coloured dark green in the image. First, dihydroxyacetone phosphate (or glycerone phosphate) from glycolysis is used by the cytosolic enzyme glycerol-3-phosphate dehydrogenase [NAD(+)] to synthesize sn-glycerol 3-phosphate. Second, the mitochondrial outer membrane enzyme glycerol-3-phosphate acyltransferase esterifies an acyl-group to the sn-1 position of sn-glycerol 3-phosphate to form 1-acyl-sn-glycerol 3-phosphate (lysophosphatidic acid or LPA). Third, the enzyme 1-acyl-sn-glycerol-3-phosphate acyltransferase converts LPA into phosphatidic acid (PA or 1,2-diacyl-sn-glycerol 3-phosphate) by esterifying an acyl-group to the sn-2 position of the glycerol backbone. PA is then transferred to the inner mitochondrial membrane to continue cardiolipin synthesis. Fourth, magnesium-dependent phosphatidate cytidylyltransferase catalyzes the conversion of PA into CDP-diacylglycerol. Fifth, CDP-diacylglycerol--glycerol-3-phosphate 3-phosphatidyltransferase synthesizes phosphatidylglycerophosphate (PGP). Sixth, phosphatidylglycerophosphatase and protein-tyrosine phosphatase dephosphorylates PGP to form phosphatidylglycerol (PG). Last, cardiolipin synthase catalyzes the synthesis of cardiolipin by transferring a phosphatidyl group from a second CDP-diacylglycerol to PG. It requires a divalent metal cation cofactor.

Proteins:
Glycerol-3-phosphate dehydrogenase [NAD(+)], cytoplasmic (GPD1, P21695); 1-Acyl-sn-glycerol-3-phosphate acyltransferase epsilon (AGPAT5, Q9NUQ2); Phosphatidate cytidylyltransferase 2 (CDS2, O95674); CDP-diacylglycerol--glycerol-3-phosphate 3-phosphatidyltransferase, mitochondrial (PGS1, Q32NB8); Phosphatidylglycerophosphatase and protein-tyrosine phosphatase 1 (PTPMT1, Q8WUK0); Cardiolipin synthase (CRLS1, Q9UJA2); Glycerol-3-phosphate acyltransferase

Genes in the diagram:
GPAM

Metabolites:
CDP-DG(i-19:0/i-22:0); Coenzyme A; Cytidine monophosphate; Cytidine triphosphate; Dihydroxyacetone phosphate; Glycerol 3-phosphate; Hydrogen Ion; Isoheptadecanoyl-CoA; NAD; NADH; PG(16:0/16:0); Phosphate; Pyrophosphate; Undecanoyl-CoA; Water

Reactions among these elements:
1. Dihydroxyacetone phosphate + NADH => Glycerol 3-phosphate + NAD; catalysed by Glycerol-3-phosphate dehydrogenase [NAD(+)], cytoplasmic (GPD1)

References:
PMID 16678169, PMID 21173190, PMID 22409430, PMID 16460752, PMID 24549054, PMID 7772607, PMID 14702039, PMID 17974005